Streptomycin biosynthesis - Rhizobium etli CFN 42
KEGG pathway ret00521
Organism: Rhizobium etli CFN 42 (Prokaryotes > Bacteria > Alphaproteobacteria > Rhizobium)
Genes are placed on KEGG's reference pathway by orthology. The organism may not use every step.
Class: Metabolism > Biosynthesis of other secondary metabolites

dTDP-L-Rha biosynthesis, Glc-1P => dTDP-L-Rha (module M00793, complete in this genome):
Step 1: D-Glucose 1-phosphate => dTDP-glucose. dTTP + D-Glucose 1-phosphate <=> Diphosphate + dTDP-glucose (R02328, EC 2.7.7.24). Catalysed by glucose-1-phosphate thymidylyltransferase: RHE_CH01512.
Step 2: dTDP-glucose => dTDP-4-oxo-6-deoxy-D-glucose. dTDP-glucose <=> dTDP-4-oxo-6-deoxy-D-glucose + H2O (R06513, EC 4.2.1.46). Catalysed by dTDP-glucose 4,6-dehydratase: rffB (RHE_CH01514).
Step 3: dTDP-4-oxo-6-deoxy-D-glucose <=> dTDP-4-dehydro-beta-L-rhamnose (R06514, EC 5.1.3.13). Catalysed by dTDP-4-dehydrorhamnose 3,5-epimerase: RHE_CH01515.
Step 4: dTDP-4-dehydro-beta-L-rhamnose => dTDP-L-rhamnose. dTDP-L-rhamnose + NADP+ <=> dTDP-4-dehydro-beta-L-rhamnose + NADPH + H+ (R02777, EC 1.1.1.133). Catalysed by dTDP-4-dehydrorhamnose reductase: rfbD (RHE_CH01513).

Further reactions:
  D-Glucose 1-phosphate <=> D-Glucose 6-phosphate (R08639, EC 5.4.2.2). Catalysed by phosphoglucomutase: pgm (RHE_CH03597).
  D-Glucose 6-phosphate <=> 1D-myo-Inositol 3-phosphate (R07324, EC 5.5.1.4). Catalysed by myo-inositol-1-phosphate synthase: RHE_CH02739.
  1D-myo-Inositol 3-phosphate => myo-Inositol. 1D-myo-Inositol 3-phosphate + H2O <=> myo-Inositol + Orthophosphate (R01187, EC 3.1.3.25). Catalysed by myo-inositol-1(or 4)-monophosphatase: RHE_CH02123, suhBch (RHE_CH03514), suhBb (RHE_PB00111), RHE_PB00133, RHE_CH00842.
  myo-Inositol => 2,4,6/3,5-Pentahydroxycyclohexanone. myo-Inositol + NAD+ <=> 2,4,6/3,5-Pentahydroxycyclohexanone + NADH + H+ (R01183, EC 1.1.1.18). Catalysed by myo-inositol 2-dehydrogenase / D-chiro-inositol 1-dehydrogenase: RHE_CH01209, RHE_CH02357, idhA (RHE_CH03170).
  D-Glucose => D-Glucose 6-phosphate. ATP + D-Glucose <=> ADP + D-Glucose 6-phosphate (R00299, EC 2.7.1.2). Catalysed by glucokinase: glk (RHE_CH00172).

Modules complete in this genome:
  dTDP-L-Rha biosynthesis, Glc-1P => dTDP-L-Rha (M00793)
